One subsystem of iJDZ836 (ModelSEED/ModelSEEDDatabase), a genome-scale metabolic model of Neurospora crassa OR74A: 3 reactions and 1 gene.

1. S-FORMYLGLUTATHIONE-HYDROLASE-RXN, EC 3.1.2.12
   S-formylglutathione + H2O => formate + glutathione + H+  (cytosol)
   Genes: NCU00173

2. RXN-2961, EC 4.4.1.22
   formaldehyde + glutathione => S-hydroxymethylglutathione  (cytosol)
   Genes: none (spontaneous)

3. RXN-2961, EC 4.4.1.22
   S-hydroxymethylglutathione => formaldehyde + glutathione  (cytosol)
   Genes: none (spontaneous)

Subsystem: formaldehyde oxidation II (glutathione-dependent)